Cardiolipin Biosynthesis CL(14:1(11Z)/14:1(9Z)/20:1(13Z)/24:1(11Z)) (SMP0008823, PW009681)

Organism: Saccharomyces cerevisiae
Category: Metabolic

Description
The biosynthesis of cardiolipin (CL) begins in the endoplasmic reticulum. Glycerone phosphate interacts with an NADPH resulting in the release of NADP and glycerol 3-phosphate. Glycerol 3-phosphate reacts with glycerol-3-phosphate O-acyltransferase resulting in the release of 1-acyl-sn-glycerol 3-phosphate (lysophosphatidic acid or LysoPA). The resulting compound reacts with an acyl-CoA via lysophosphatidate acyltransferase, resulting in the release of a phosphatidic acid (PA or 1,2-diacyl-sn-glycerol 3-phosphate). Phosphatidic acid is transported to the mitochondrial outer membrane. Once in, it gets transported into the mitochondrial inner membrane. The phosphatidic acid reacts with cytidine triphosphate through a phosphatidate cytidyltransferase resulting in the release of a CDP-diacylglycerol (CDP-DG). The resulting compound reacts with a glycerol 3-phosphate through a CDP-diacylglycerol-glycerol-3-phosphate 3-phosphatidyltransferase resulting in the release of cytidine monophosphate and phosphatidylglycerophosphate (PGP). PGP reacts with phosphatidylglycerophosphatase GEP4 resulting in the release of phosphatidylglycerol (PG). PG reacts with a CDP-DG through a cardiolipin synthase resulting in the release of CL and cytidine monophosphate. Cardiolipin remodelling begins with the removal of an acyl chain to form 1-monolysocardiolipin (1-MLCL) via the lipase Cld1p. This is followed by the enzyme Taz1p transferring an acyl chain from a phospholipid (e.g. phosphatidylcholine) to reform cardiolipin.

Proteins
Glycerol-3-phosphate O-acyltransferase 2 (GPT2, P36148); Glycerol-3-phosphate O-acyltransferase 1 (SCT1, P32784); acyl-CoA:lyso-phospholipid acyltransferase (ALE1, Q08548); Probable 1-acyl-sn-glycerol-3-phosphate acyltransferase (SLC1, P33333); Lipase 4 (TGL4, P36165); Lysophosphatidic acid:oleoyl-CoA acyltransferase 1 (LOA1, Q06508); Lipase 5 (TGL5, Q12043); CDP-diacylglycerol--glycerol-3-phosphate 3-phosphatidyltransferase (PGS1, P25578); Phosphatidate cytidylyltransferase, mitochondrial (TAM41, P53230); Phosphatidylglycerophosphatase GEP4, mitochondrial (GEP4, P38812); Protein UPS1, mitochondrial (UPS1, Q05776); Mitochondrial distribution and morphology protein 34 (MDM34, P53083); Phosphatidate cytidylyltransferase (CDS1, P38221); Mitochondrial distribution and morphology protein 35 (MDM35, O60200); Maintenance of mitochondrial morphology protein 1 (MMM1, P41800); Mitochondrial distribution and morphology protein 10 (MDM10, P18409); Mitochondrial distribution and morphology protein 12 (MDM12, Q92328); Cardiolipin synthase (CMP-forming) (CRD1, Q07560); lipase Cldp1 (CENPK1137D_3078, N1P9W4); transacylase Taz1p (CENPK1137D_1833, N1NWI7)

Metabolites
(2E)-Hexadecenoyl-CoA; 1-MLCL(0:0/16:0/16:0/16:0); 1-palmitoylglycerol 3-phosphate; 2-MLCL(16:0/16:0/16:0/0:0); CDP-DG(14:1(11Z)/14:1(9Z)); CDP-DG(20:1(13Z)/24:1(11Z)); CL(14:1(11Z)/14:1(9Z)/20:1(13Z)/24:1(11Z)); Coenzyme A; Cytidine monophosphate; Cytidine triphosphate; Glycerol 3-phosphate; Glycerone phosphate; Hydrogen Ion; NADP; NADPH; PA(14:1(11Z)/14:1(9Z)); PG(16:0/16:0); PGP(16:0/16:0); Palmityl-CoA; Phosphate; Pyrophosphate; Water

Reactions
1. Hydrogen Ion + Glycerone phosphate + NADPH => NADP + Glycerol 3-phosphate
2. (2E)-Hexadecenoyl-CoA + Glycerol 3-phosphate => Coenzyme A + 1-palmitoylglycerol 3-phosphate; catalysed by Glycerol-3-phosphate O-acyltransferase (GPT2, SCT1)
3. Palmityl-CoA + 1-palmitoylglycerol 3-phosphate => Coenzyme A + PA(14:1(11Z)/14:1(9Z)); catalysed by oleoyl-CoA: lysophosphatidate acyltransferase (LOA1, ALE1, TGL4, SLC1, TGL5)
4. Transport: PA(14:1(11Z)/14:1(9Z)) [Mitochondrial Outer Membrane] => PA(14:1(11Z)/14:1(9Z)) [Inner Membrane]; transporter: Ups1/Mdm35p heterodimer (UPS1, MDM35)
5. Transport: PA(14:1(11Z)/14:1(9Z)) [Endoplasmic Reticulum] => PA(14:1(11Z)/14:1(9Z)) [Mitochondrial Outer Membrane]; transporter: ERMES COMPLEX (MMM1, MDM12, MDM10, MDM34)
6. PA(14:1(11Z)/14:1(9Z)) + Cytidine triphosphate + Hydrogen Ion => CDP-DG(14:1(11Z)/14:1(9Z)) + Pyrophosphate; catalysed by Phosphatidate cytidylyltransferase (CDS1, TAM41); EC 2.7.7.41
7. CDP-DG(14:1(11Z)/14:1(9Z)) + Glycerol 3-phosphate => Cytidine monophosphate + PGP(16:0/16:0) + Hydrogen Ion; catalysed by CDP-diacylglycerol--glycerol-3-phosphate 3-phosphatidyltransferase (PGS1); EC 2.7.8.5
8. Water + PGP(16:0/16:0) => PG(16:0/16:0) + Phosphate; catalysed by Phosphatidylglycerophosphatase GEP4, mitochondrial (GEP4); EC 3.1.3.27
9. PG(16:0/16:0) + CDP-DG(20:1(13Z)/24:1(11Z)) => Cytidine monophosphate + Hydrogen Ion + CL(14:1(11Z)/14:1(9Z)/20:1(13Z)/24:1(11Z)); catalysed by Cardiolipin synthase (CMP-forming) (CRD1); EC 2.7.8.41
10. CL(14:1(11Z)/14:1(9Z)/20:1(13Z)/24:1(11Z)) => CL(14:1(11Z)/14:1(9Z)/20:1(13Z)/24:1(11Z)) (the change is not specified)
11. CL(14:1(11Z)/14:1(9Z)/20:1(13Z)/24:1(11Z)) => 1-MLCL(0:0/16:0/16:0/16:0); catalysed by lipase Cldp1 (CENPK1137D_3078)
12. 1-MLCL(0:0/16:0/16:0/16:0) => 2-MLCL(16:0/16:0/16:0/0:0)
13. 2-MLCL(16:0/16:0/16:0/0:0) => 2-MLCL(16:0/16:0/16:0/0:0) (the change is not specified)
14. 2-MLCL(16:0/16:0/16:0/0:0) => CL(14:1(11Z)/14:1(9Z)/20:1(13Z)/24:1(11Z)); catalysed by transacylase Taz1p (CENPK1137D_1833)